Cardiolipin Biosynthesis CL(i-12:0/a-15:0/i-18:0/i-22:0) (SMP0049999, PW050907)

Organism: Homo sapiens
Category: Disease

Summary:
Cardiolipin (CL) is an important component of the inner mitochondrial membrane where it constitutes about 20% of the total lipid composition. It is essential for the optimal function of numerous enzymes that are involved in mitochondrial energy metabolism. (Wikipedia) Cardiolipin biosynthesis occurs mainly in the mitochondria, but there also exists an alternative synthesis route for CDP-diacylglycerol that takes place in the endoplasmic reticulum. This second route may supplement this pathway. All membrane-localized enzymes are coloured dark green in the image. First, dihydroxyacetone phosphate (or glycerone phosphate) from glycolysis is used by the cytosolic enzyme glycerol-3-phosphate dehydrogenase [NAD(+)] to synthesize sn-glycerol 3-phosphate. Second, the mitochondrial outer membrane enzyme glycerol-3-phosphate acyltransferase esterifies an acyl-group to the sn-1 position of sn-glycerol 3-phosphate to form 1-acyl-sn-glycerol 3-phosphate (lysophosphatidic acid or LPA). Third, the enzyme 1-acyl-sn-glycerol-3-phosphate acyltransferase converts LPA into phosphatidic acid (PA or 1,2-diacyl-sn-glycerol 3-phosphate) by esterifying an acyl-group to the sn-2 position of the glycerol backbone. PA is then transferred to the inner mitochondrial membrane to continue cardiolipin synthesis. Fourth, magnesium-dependent phosphatidate cytidylyltransferase catalyzes the conversion of PA into CDP-diacylglycerol. Fifth, CDP-diacylglycerol--glycerol-3-phosphate 3-phosphatidyltransferase synthesizes phosphatidylglycerophosphate (PGP). Sixth, phosphatidylglycerophosphatase and protein-tyrosine phosphatase dephosphorylates PGP to form phosphatidylglycerol (PG). Last, cardiolipin synthase catalyzes the synthesis of cardiolipin by transferring a phosphatidyl group from a second CDP-diacylglycerol to PG. It requires a divalent metal cation cofactor. Newly synthesized cardiolipins undergo remodeling, a process carried out by the enzyme tafazzin. A mutated tafazzin gene disrupts this post-synthetic remodeling and causes Barth syndrome (BTHS), an X-linked human disease (PMID: 16973164). BTHS patients seem to lack acyl specificity and consequently, many potential cardiolipin species can exist (PMID: 16226238).

Reactions:
1. NADH + Dihydroxyacetone phosphate + Hydrogen Ion => NAD + Glycerol 3-phosphate; enzyme: Glycerol-3-phosphate dehydrogenase [NAD(+)], cytoplasmic (GPD1)
2. Isododecanoyl-CoA + Glycerol 3-phosphate => Coenzyme A + LPA(i-12:0/0:0); enzyme: Glycerol-3-phosphate acyltransferase 1, mitochondrial (GPAM)
3. LPA(i-12:0/0:0) + Anteisopentadecanoyl-CoA => Coenzyme A + PA(i-12:0/a-15:0); enzyme: 1-acyl-sn-glycerol-3-phosphate acyltransferase epsilon (AGPAT5)
4. Cytidine triphosphate + PA(i-12:0/a-15:0) => CDP-DG(i-12:0/a-15:0) + Pyrophosphate; enzyme: Phosphatidate cytidylyltransferase 2 (CDS2); EC 2.7.7.41
5. CDP-DG(i-12:0/a-15:0) + Glycerol 3-phosphate => Cytidine monophosphate + PGP(i-12:0/a-15:0); enzyme: CDP-diacylglycerol--glycerol-3-phosphate 3-phosphatidyltransferase, mitochondrial (PGS1); EC 2.7.8.5
6. Water + PGP(i-12:0/a-15:0) => PG(i-12:0/a-15:0) + Phosphate; enzyme: Phosphatidylglycerophosphatase and protein-tyrosine phosphatase 1 (PTPMT1)
7. CDP-DG(i-18:0/i-22:0) + PG(i-12:0/a-15:0) => CL(i-12:0/a-15:0/i-18:0/i-22:0) + Cytidine monophosphate; enzyme: Cardiolipin synthase (CRLS1)

Linked pathways:
Glycolysis via Dihydroxyacetone phosphate

Proteins:
Phosphatidate cytidylyltransferase 2 (CDS2, O95674); Cardiolipin synthase (CRLS1, Q9UJA2); CDP-diacylglycerol--glycerol-3-phosphate 3-phosphatidyltransferase, mitochondrial (PGS1, Q32NB8); Glycerol-3-phosphate acyltransferase 1, mitochondrial (GPAM, Q9HCL2); Glycerol-3-phosphate dehydrogenase [NAD(+)], cytoplasmic (GPD1, P21695); Phosphatidylglycerophosphatase and protein-tyrosine phosphatase 1 (PTPMT1, Q8WUK0); 1-acyl-sn-glycerol-3-phosphate acyltransferase epsilon (AGPAT5, Q9NUQ2)

Metabolites:
Anteisopentadecanoyl-CoA; CDP-DG(i-12:0/a-15:0); CDP-DG(i-18:0/i-22:0); CL(i-12:0/a-15:0/i-18:0/i-22:0); Coenzyme A; Cytidine monophosphate; Cytidine triphosphate; Dihydroxyacetone phosphate; Glycerol 3-phosphate; Hydrogen Ion; Isododecanoyl-CoA; LPA(i-12:0/0:0); NAD; NADH; PA(i-12:0/a-15:0); PG(i-12:0/a-15:0); PGP(i-12:0/a-15:0); Phosphate; Pyrophosphate; Water

References:
PMID 16678169, PMID 21173190, PMID 22409430, PMID 18238778, PMID 16460752, PMID 24549054, PMID 7772607, PMID 14702039, PMID 17974005